Transport, periplasmatic in Escherichia coli H489 (part 5 of 6)
Subsystem of AGORA2 Escherichia coli H489, a genome-scale metabolic model of Escherichia coli H489, version 2.01. It holds 1138 reactions.

761. Morphine 3-Glucuronide diffusion extracellular to periplasm (MRPHN_3GLCtex)
   Morphine 3-Glucuronide [extracellular space] <=> Morphine 3-Glucuronide [periplasm]

762. Glucuronate transport in via proton symport Morphine 3-Glucuronide, periplasmatic (MRPHN_3GLCt2pp)
   proton [periplasm] + Morphine 3-Glucuronide [periplasm] => proton [cytosol] + Morphine 3-Glucuronide [cytosol]

763. Morphine 6-Glucuronide diffusion extracellular to periplasm (MRPHN_6GLCtex)
   Morphine 6-Glucuronide [extracellular space] <=> Morphine 6-Glucuronide [periplasm]

764. Glucuronate transport in via proton symport Morphine 6-Glucuronide, periplasmatic (MRPHN_6GLCt2pp)
   proton [periplasm] + Morphine 6-Glucuronide [periplasm] => proton [cytosol] + Morphine 6-Glucuronide [cytosol]

765. beta-glucuronidase reaction product export Morphine, periplasmatic (MRPHNtepp)
   Morphine [cytosol] => Morphine [periplasm]

766. Morphine diffusion extracellular to periplasm (MRPHNtex)
   Morphine [extracellular space] <=> Morphine [periplasm]

767. methanesulfonate diffusion extracellular to periplasm (MSO3tex)
   methanesulfonate [extracellular space] <=> methanesulfonate [periplasm]

768. methanesulfonate transport via ABC system (periplasm), periplasmatic (MSO3abcpp)
   ATP [cytosol] + Water [cytosol] + methanesulfonate [periplasm] => ADP [cytosol] + proton [cytosol] + methanesulfonate [cytosol] + hydrogenphosphate [cytosol]

769. Transport of Thf, Extracellular , periplasmatic (MTHFTepp)
   5-Methyltetrahydrofolate [cytosol] => 5-Methyltetrahydrofolate [periplasm]

770. Metronidazole Beta-D-Glucuronide diffusion extracellular to periplasm (MTZ_GLCtex)
   Metronidazole Beta-D-Glucuronide [extracellular space] <=> Metronidazole Beta-D-Glucuronide [periplasm]

771. Glucuronate transport in via proton symport Metronidazole Beta-D-Glucuronide, periplasmatic (MTZ_GLCt2pp)
   proton [periplasm] + Metronidazole Beta-D-Glucuronide [periplasm] => proton [cytosol] + Metronidazole Beta-D-Glucuronide [cytosol]

772. beta-glucuronidase reaction product export Metronidazole, periplasmatic (MTZtepp)
   Metronidazole [cytosol] => Metronidazole [periplasm]

773. Metronidazole diffusion extracellular to periplasm (MTZtex)
   Metronidazole [extracellular space] <=> Metronidazole [periplasm]

774. Sodium diffusion extracellular to periplasm (NA1tex)
   Sodium [extracellular space] <=> Sodium [periplasm]

775. Nicotinic acid transport by proton symport reversible, periplasmatic (NACt2rpp)
   proton [cytosol] + Nicotinate [cytosol] <=> proton [periplasm] + Nicotinate [periplasm]

776. Nicotinate diffusion extracellular to periplasm (NACtex)
   Nicotinate [extracellular space] <=> Nicotinate [periplasm]

777. Sodium Proton Antiporter (H:Na Is 1:1), periplasmatic (NAt3_1pp)
   proton [periplasm] + Sodium [cytosol] <=> proton [cytosol] + Sodium [periplasm]

778. Nicotinamide transport by proton symport reversible, periplasmatic (NCAMt2rpp)
   proton [cytosol] + Nicotinamide [cytosol] <=> proton [periplasm] + Nicotinamide [periplasm]

779. Nicotinamide diffusion extracellular to periplasm (NCAMtex)
   Nicotinamide [extracellular space] <=> Nicotinamide [periplasm]

780. Nitrosochloramphenicol diffusion extracellular to periplasm (NCHLPHNCLtex)
   Nitrosochloramphenicol [extracellular space] <=> Nitrosochloramphenicol [periplasm]

781. Transport of Ammonium ion, periplasmatic (NH4tbpp)
   Ammonium [periplasm] <=> Ammonium [cytosol]

782. Ammonium diffusion extracellular to periplasm (NH4tex)
   Ammonium [extracellular space] <=> Ammonium [periplasm]

783. NMN diffusion extracellular to periplasm (NMNtex)
   NMN [extracellular space] <=> NMN [periplasm]

784. NMN permease, periplasmatic (NMNPpp)
   NMN [periplasm] => NMN [cytosol]

785. Nitrite diffusion extracellular to periplasm (NO2tex)
   Nitrite [extracellular space] <=> Nitrite [periplasm]

786. nitrite transport in via proton symport, irreversible, periplasmatic (NO2t2pp)
   proton [periplasm] + Nitrite [periplasm] => proton [cytosol] + Nitrite [cytosol]

787. nitrate transport in via nitrite antiport, periplasmatic (NO3t7pp)
   Nitrite [cytosol] + Nitrate [periplasm] => Nitrite [periplasm] + Nitrate [cytosol]

788. Nitrate diffusion extracellular to periplasm (NO3tex)
   Nitrate [extracellular space] <=> Nitrate [periplasm]

789. nitrate transport via ABC system, periplasmatic (NO3abcpp), EC 3.6.3.26
   ATP [cytosol] + Water [cytosol] + Nitrate [periplasm] => ADP [cytosol] + proton [cytosol] + Nitrate [cytosol] + hydrogenphosphate [cytosol]

790. Nisoldipine (M5) Glucuronide diffusion extracellular to periplasm (NSLDP_M5_GLCtex)
   Nisoldipine (M5) Glucuronide [extracellular space] <=> Nisoldipine (M5) Glucuronide [periplasm]

791. Glucuronate transport in via proton symport Nisoldipine (M5) Glucuronide, periplasmatic (NSLDP_M5_GLCt2pp)
   proton [periplasm] + Nisoldipine (M5) Glucuronide [periplasm] => proton [cytosol] + Nisoldipine (M5) Glucuronide [cytosol]

792. beta-glucuronidase reaction product export Nisoldipine (M5), periplasmatic (NSLDP_M5tepp)
   Nisoldipine (M5) [cytosol] => Nisoldipine (M5) [periplasm]

793. Nisoldipine (M5) diffusion extracellular to periplasm (NSLDP_M5tex)
   Nisoldipine (M5) [extracellular space] <=> Nisoldipine (M5) [periplasm]

794. Norverapamil Glucuronide diffusion extracellular to periplasm (NVERP_GLCtex)
   Norverapamil Glucuronide [extracellular space] <=> Norverapamil Glucuronide [periplasm]

795. Glucuronate transport in via proton symport Norverapamil Glucuronide, periplasmatic (NVERP_GLCt2pp)
   proton [periplasm] + Norverapamil Glucuronide [periplasm] => proton [cytosol] + Norverapamil Glucuronide [cytosol]

796. Norverapamil diffusion extracellular to periplasm (NVERPtex)
   Norverapamil [extracellular space] <=> Norverapamil [periplasm]

797. Nitrazepam, Benzalin, Neozepam diffusion extracellular to periplasm (NZPtex)
   Nitrazepam, Benzalin, Neozepam [extracellular space] <=> Nitrazepam, Benzalin, Neozepam [periplasm]

798. N-Hydroxylated Phenacetin Glucuronide diffusion extracellular to periplasm (N_OH_PHTN_GLCtex)
   N-Hydroxylated Phenacetin Glucuronide [extracellular space] <=> N-Hydroxylated Phenacetin Glucuronide [periplasm]

799. Glucuronate transport in via proton symport N-Hydroxylated Phenacetin Glucuronide, periplasmatic (N_OH_PHTN_GLCt2pp)
   N-Hydroxylated Phenacetin Glucuronide [periplasm] + proton [periplasm] => N-Hydroxylated Phenacetin Glucuronide [cytosol] + proton [cytosol]

800. beta-glucuronidase reaction product export N-Hydroxylated Phenacetin, periplasmatic (N_OH_PHTNtepp)
   N-Hydroxylated Phenacetin [cytosol] => N-Hydroxylated Phenacetin [periplasm]

801. N-Hydroxylated Phenacetin diffusion extracellular to periplasm (N_OH_PHTNtex)
   N-Hydroxylated Phenacetin [extracellular space] <=> N-Hydroxylated Phenacetin [periplasm]

802. O2 transport in via diffusion, periplasmatic (O2t5ipp)
   O2 [periplasm] => O2 [cytosol]

803. O2 diffusion extracellular to periplasm (O2tex)
   O2 [extracellular space] <=> O2 [periplasm]

804. octadecanoate (n-C18:0) diffusion extracellular to periplasm (OCDCAtex)
   octadecanoate (n-C18:0) [extracellular space] <=> octadecanoate (n-C18:0) [periplasm]

805. Octadecanoate transport via proton symport, periplasmatic (OCDCAt2pp)
   proton [periplasm] + octadecanoate (n-C18:0) [periplasm] => proton [cytosol] + octadecanoate (n-C18:0) [cytosol]

806. O-Desmethylepigalantamine Glucuronide diffusion extracellular to periplasm (ODSM_EGLTMN_GLCtex)
   O-Desmethylepigalantamine Glucuronide [extracellular space] <=> O-Desmethylepigalantamine Glucuronide [periplasm]

807. Glucuronate transport in via proton symport O-Desmethylepigalantamine Glucuronide, periplasmatic (ODSM_EGLTMN_GLCt2pp)
   proton [periplasm] + O-Desmethylepigalantamine Glucuronide [periplasm] => proton [cytosol] + O-Desmethylepigalantamine Glucuronide [cytosol]

808. beta-glucuronidase reaction product export O-Desmethylepigalantamine, periplasmatic (ODSM_EGLTMNtepp)
   O-Desmethylepigalantamine [cytosol] => O-Desmethylepigalantamine [periplasm]

809. O-Desmethylepigalantamine diffusion extracellular to periplasm (ODSM_EGLTMNtex)
   O-Desmethylepigalantamine [extracellular space] <=> O-Desmethylepigalantamine [periplasm]

810. O-Desmethylgalantamine Glucuronide diffusion extracellular to periplasm (ODSM_GLTMN_GLCtex)
   O-Desmethylgalantamine Glucuronide [extracellular space] <=> O-Desmethylgalantamine Glucuronide [periplasm]

811. Glucuronate transport in via proton symport O-Desmethylgalantamine Glucuronide, periplasmatic (ODSM_GLTMN_GLCt2pp)
   proton [periplasm] + O-Desmethylgalantamine Glucuronide [periplasm] => proton [cytosol] + O-Desmethylgalantamine Glucuronide [cytosol]

812. beta-glucuronidase reaction product export O-Desmethylgalantamine, periplasmatic (ODSM_GLTMNtepp)
   O-Desmethylgalantamine [cytosol] => O-Desmethylgalantamine [periplasm]

813. O-Desmethylgalantamine diffusion extracellular to periplasm (ODSM_GLTMNtex)
   O-Desmethylgalantamine [extracellular space] <=> O-Desmethylgalantamine [periplasm]

814. Etravarine Monohydroxylated Glucuronide (M7) diffusion extracellular to periplasm (OH_ETR_GLCtex)
   Etravarine Monohydroxylated Glucuronide (M7) [extracellular space] <=> Etravarine Monohydroxylated Glucuronide (M7) [periplasm]

815. Glucuronate transport in via proton symport Etravarine Monohydroxylated Glucuronide (M7), periplasmatic (OH_ETR_GLCt2pp)
   proton [periplasm] + Etravarine Monohydroxylated Glucuronide (M7) [periplasm] => proton [cytosol] + Etravarine Monohydroxylated Glucuronide (M7) [cytosol]

816. beta-glucuronidase reaction product export Etravarine Monohydroxylated (M1  M2  M3), periplasmatic (OH_ETRtepp)
   Etravarine Monohydroxylated (M1, M2, M3) [cytosol] => Etravarine Monohydroxylated (M1, M2, M3) [periplasm]

817. Etravarine Monohydroxylated (M1, M2, M3) diffusion extracellular to periplasm (OH_ETRtex)
   Etravarine Monohydroxylated (M1, M2, M3) [extracellular space] <=> Etravarine Monohydroxylated (M1, M2, M3) [periplasm]

818. Phenobarbital O-Glucuronide diffusion extracellular to periplasm (OH_PBL_GLCtex)
   Phenobarbital O-Glucuronide [extracellular space] <=> Phenobarbital O-Glucuronide [periplasm]

819. Glucuronate transport in via proton symport Phenobarbital O-Glucuronide, periplasmatic (OH_PBL_GLCt2pp)
   proton [periplasm] + Phenobarbital O-Glucuronide [periplasm] => proton [cytosol] + Phenobarbital O-Glucuronide [cytosol]

820. beta-glucuronidase reaction product export P-Hydroxyphenobarbital, periplasmatic (OH_PBLtepp)
   P-Hydroxyphenobarbital [cytosol] => P-Hydroxyphenobarbital [periplasm]

821. P-Hydroxyphenobarbital diffusion extracellular to periplasm (OH_PBLtex)
   P-Hydroxyphenobarbital [extracellular space] <=> P-Hydroxyphenobarbital [periplasm]

822. Oxalate secretion by diffusion, periplasmatic (OXAtepp)
   oxalate(2-) [cytosol] => oxalate(2-) [periplasm]

823. oxalate(2-) diffusion extracellular to periplasm (OXAtex)
   oxalate(2-) [extracellular space] <=> oxalate(2-) [periplasm]

824. phenylacetate diffusion extracellular to periplasm (PACtex)
   phenylacetate [extracellular space] <=> phenylacetate [periplasm]

825. phenylacetate transport in via proton symporter, periplasmatic (PACt2rpp)
   proton [periplasm] + phenylacetate [periplasm] <=> proton [cytosol] + phenylacetate [cytosol]

826. Lead diffusion extracellular to periplasm (PBtex)
   Lead [extracellular space] <=> Lead [periplasm]

827. Lead (Pb+2) ABC transporter, periplasmatic (PBtpp)
   ATP [cytosol] + Water [cytosol] + Lead [cytosol] => ADP [cytosol] + proton [cytosol] + Lead [periplasm] + hydrogenphosphate [cytosol]

828. p-Cresol diffusion extracellular to periplasm (PCRESOLtex)
   p-Cresol [extracellular space] <=> p-Cresol [periplasm]

829. p-cresol transport via proton symport, periplasmatic (PCRESOLt2rpp)
   proton [periplasm] + p-Cresol [periplasm] <=> proton [cytosol] + p-Cresol [cytosol]

830. Protoheme diffusion extracellular to periplasm (PHEMEtex)
   Protoheme [extracellular space] <=> Protoheme [periplasm]

831. Heme transport via ABC system, periplasmatic (HEMEtipp)
   ATP [cytosol] + Water [cytosol] + Protoheme [periplasm] => ADP [cytosol] + proton [cytosol] + Protoheme [cytosol] + hydrogenphosphate [cytosol]

832. L-phenylalanine diffusion extracellular to periplasm (PHE_Ltex)
   L-phenylalanine [extracellular space] <=> L-phenylalanine [periplasm]

833. L-phenylalanine transport via proton symport, periplasmatic (PHEt2pp)
   proton [periplasm] + L-phenylalanine [periplasm] => proton [cytosol] + L-phenylalanine [cytosol]

834. Transport of L-Phenylalanine  via Diffusion, periplasmatic (PHEtecpp)
   L-phenylalanine [periplasm] <=> L-phenylalanine [cytosol]

835. 3-(3-Hydroxyphenyl)Propionate Glucuronide diffusion extracellular to periplasm (PHPPA_GLCtex)
   3-(3-Hydroxyphenyl)Propionate Glucuronide [extracellular space] <=> 3-(3-Hydroxyphenyl)Propionate Glucuronide [periplasm]

836. Glucuronate transport in via proton symport 3-(3-Hydroxyphenyl)Propionate Glucuronide, periplasmatic (PHPPA_GLCt2pp)
   proton [periplasm] + 3-(3-Hydroxyphenyl)Propionate Glucuronide [periplasm] => proton [cytosol] + 3-(3-Hydroxyphenyl)Propionate Glucuronide [cytosol]

837. beta-glucuronidase reaction product export 3-(3-hydroxyphenyl)propionate, periplasmatic (PHPPAtepp)
   p-hydroxyphenylpropionic acid [cytosol] => p-hydroxyphenylpropionic acid [periplasm]

838. p-hydroxyphenylpropionic acid diffusion extracellular to periplasm (PHPPAtex)
   p-hydroxyphenylpropionic acid [extracellular space] <=> p-hydroxyphenylpropionic acid [periplasm]

839. Phenacetin Glucuronide diffusion extracellular to periplasm (PHTN_GLCtex)
   Phenacetin Glucuronide [extracellular space] <=> Phenacetin Glucuronide [periplasm]

840. Glucuronate transport in via proton symport Phenacetin Glucuronide, periplasmatic (PHTN_GLCt2pp)
   proton [periplasm] + Phenacetin Glucuronide [periplasm] => proton [cytosol] + Phenacetin Glucuronide [cytosol]

841. Pimelate diffusion extracellular to periplasm (PIMEtex)
   Pimelate [extracellular space] <=> Pimelate [periplasm]

842. pimelate transport via diffusion, reversible, periplasmatic (PIMEtrpp)
   Pimelate [periplasm] <=> Pimelate [cytosol]

843. phosphate transport via ABC system, periplasmatic (PIabcpp)
   ATP [cytosol] + Water [cytosol] + hydrogenphosphate [periplasm] => ADP [cytosol] + proton [cytosol] + 2 hydrogenphosphate [cytosol]

844. PIt6b irreversible, periplasmatic (PIt6bipp)
   proton [periplasm] + hydrogenphosphate [periplasm] => proton [cytosol] + hydrogenphosphate [cytosol]

845. PIt7ir, periplasmatic (PIt7irpp)
   3 Sodium [periplasm] + hydrogenphosphate [periplasm] => 3 Sodium [cytosol] + hydrogenphosphate [cytosol]

846. hydrogenphosphate diffusion extracellular to periplasm (PItex)
   hydrogenphosphate [extracellular space] <=> hydrogenphosphate [periplasm]

847. (R)-Pantothenate diffusion extracellular to periplasm (PNTO_Rtex)
   (R)-Pantothenate [extracellular space] <=> (R)-Pantothenate [periplasm]

848. Pantothenate sodium symporter, periplasmatic (PNTOt4pp)
   Sodium [periplasm] + (R)-Pantothenate [periplasm] => Sodium [cytosol] + (R)-Pantothenate [cytosol]

849. Propionate transport via proton symport reversible, periplasmatic (PPAt2rpp)
   proton [cytosol] + Propionate [cytosol] <=> proton [periplasm] + Propionate [periplasm]

850. propionate diffusion extracellular to periplasm (PPAtex)
   Propionate [extracellular space] <=> Propionate [periplasm]

851. Diphosphate exporter, periplasmatic (PPItepp)
   Diphosphate [cytosol] => Diphosphate [periplasm]

852. Diphosphate diffusion extracellular to periplasm (PPItex)
   Diphosphate [extracellular space] <=> Diphosphate [periplasm]

853. Phenylpropanoate diffusion extracellular to periplasm (PPPNtex)
   Phenylpropanoate [extracellular space] <=> Phenylpropanoate [periplasm]

854. 3-phenylpropionate transport via proton symport, reversible, periplasmatic (PPPNt2rpp)
   proton [periplasm] + Phenylpropanoate [periplasm] <=> proton [cytosol] + Phenylpropanoate [cytosol]

855. Probenecid Acyl Beta-D-Glucuronide diffusion extracellular to periplasm (PROB_GLCtex)
   Probenecid Acyl Beta-D-Glucuronide [extracellular space] <=> Probenecid Acyl Beta-D-Glucuronide [periplasm]

856. Glucuronate transport in via proton symport Probenecid Acyl Beta-D-Glucuronide, periplasmatic (PROB_GLCt2pp)
   proton [periplasm] + Probenecid Acyl Beta-D-Glucuronide [periplasm] => proton [cytosol] + Probenecid Acyl Beta-D-Glucuronide [cytosol]

857. beta-glucuronidase reaction product export Probenecid, periplasmatic (PROBtepp)
   Probenecid [cytosol] => Probenecid [periplasm]

858. Probenecid diffusion extracellular to periplasm (PROBtex)
   Probenecid [extracellular space] <=> Probenecid [periplasm]

859. Prontosil Glucuronide diffusion extracellular to periplasm (PRONT_GLCtex)
   Prontosil Glucuronide [extracellular space] <=> Prontosil Glucuronide [periplasm]

860. Glucuronate transport in via proton symport Prontosil Glucuronide, periplasmatic (PRONT_GLCt2pp)
   proton [periplasm] + Prontosil Glucuronide [periplasm] => proton [cytosol] + Prontosil Glucuronide [cytosol]

861. beta-glucuronidase reaction product export Prontosil, periplasmatic (PRONTtepp)
   Prontosil [cytosol] => Prontosil [periplasm]

862. Prontosil diffusion extracellular to periplasm (PRONTtex)
   Prontosil [extracellular space] <=> Prontosil [periplasm]

863. Propranolol Glucuronide diffusion extracellular to periplasm (PROPL_GLCtex)
   Propranolol Glucuronide [extracellular space] <=> Propranolol Glucuronide [periplasm]

864. Glucuronate transport in via proton symport Propranolol Glucuronide, periplasmatic (PROPL_GLCt2pp)
   proton [periplasm] + Propranolol Glucuronide [periplasm] => proton [cytosol] + Propranolol Glucuronide [cytosol]

865. beta-glucuronidase reaction product export Propranolol, periplasmatic (PROPLtepp)
   Propranolol [cytosol] => Propranolol [periplasm]

866. Propranolol diffusion extracellular to periplasm (PROPLtex)
   Propranolol [extracellular space] <=> Propranolol [periplasm]

867. L-proline diffusion extracellular to periplasm (PRO_Ltex)
   L-proline [extracellular space] <=> L-proline [periplasm]

868. Transport of Proline via Pat4, periplasmatic (PROPAT4tepp)
   L-proline [periplasm] <=> L-proline [cytosol]

869. L-proline transport via ABC system, periplasmatic (PROabcpp)
   ATP [cytosol] + Water [cytosol] + L-proline [periplasm] => ADP [cytosol] + proton [cytosol] + hydrogenphosphate [cytosol] + L-proline [cytosol]

870. L proline transport in via proton symport, periplasmatic (PROt2pp)
   proton [periplasm] + L-proline [periplasm] => proton [cytosol] + L-proline [cytosol]

871. Na+/Proline-L Symporter, periplasmatic (PROt4pp)
   Sodium [periplasm] + L-proline [periplasm] => Sodium [cytosol] + L-proline [cytosol]

872. Paroxetine Mii Glucuronide diffusion extracellular to periplasm (PRX_MII_GLCtex)
   Paroxetine Mii Glucuronide [extracellular space] <=> Paroxetine Mii Glucuronide [periplasm]

873. Glucuronate transport in via proton symport Paroxetine Mii Glucuronide, periplasmatic (PRX_MII_GLCt2pp)
   proton [periplasm] + Paroxetine Mii Glucuronide [periplasm] => proton [cytosol] + Paroxetine Mii Glucuronide [cytosol]

874. beta-glucuronidase reaction product export Paroxetine Mii, periplasmatic (PRX_MIItepp)
   Paroxetine Mii [cytosol] => Paroxetine Mii [periplasm]

875. Paroxetine Mii diffusion extracellular to periplasm (PRX_MIItex)
   Paroxetine Mii [extracellular space] <=> Paroxetine Mii [periplasm]

876. Paroxetine Mi Glucuronide diffusion extracellular to periplasm (PRX_MI_GLCtex)
   Paroxetine Mi Glucuronide [extracellular space] <=> Paroxetine Mi Glucuronide [periplasm]

877. Glucuronate transport in via proton symport Paroxetine Mi Glucuronide, periplasmatic (PRX_MI_GLCt2pp)
   proton [periplasm] + Paroxetine Mi Glucuronide [periplasm] => proton [cytosol] + Paroxetine Mi Glucuronide [cytosol]

878. beta-glucuronidase reaction product export Paroxetine Mi, periplasmatic (PRX_MItepp)
   Paroxetine Mi [cytosol] => Paroxetine Mi [periplasm]

879. Paroxetine Mi diffusion extracellular to periplasm (PRX_MItex)
   Paroxetine Mi [extracellular space] <=> Paroxetine Mi [periplasm]

880. pitavastatin-glucuronide diffusion extracellular to periplasm (PTVSTGLUCtex)
   pitavastatin-glucuronide [extracellular space] <=> pitavastatin-glucuronide [periplasm]

881. Glucuronate transport in via proton symport pitavastatin-glucuronide, periplasmatic (PTVSTGLUCt2pp)
   proton [periplasm] + pitavastatin-glucuronide [periplasm] => proton [cytosol] + pitavastatin-glucuronide [cytosol]

882. beta-glucuronidase reaction product export pitavastatin, periplasmatic (PTVSTtepp)
   pitavastatin [cytosol] => pitavastatin [periplasm]

883. pitavastatin diffusion extracellular to periplasm (PTVSTtex)
   pitavastatin [extracellular space] <=> pitavastatin [periplasm]

884. pravastatin glucuronide diffusion extracellular to periplasm (PVSGLUCtex)
   pravastatin glucuronide [extracellular space] <=> pravastatin glucuronide [periplasm]

885. Glucuronate transport in via proton symport pravastatin glucuronide, periplasmatic (PVSGLUCt2pp)
   proton [periplasm] + pravastatin glucuronide [periplasm] => proton [cytosol] + pravastatin glucuronide [cytosol]

886. beta-glucuronidase reaction product export pravastatin, periplasmatic (PVStepp)
   pravastatin [cytosol] => pravastatin [periplasm]

887. pravastatin diffusion extracellular to periplasm (PVStex)
   pravastatin [extracellular space] <=> pravastatin [periplasm]

888. Pyridoxamine diffusion extracellular to periplasm (PYDAMtex)
   Pyridoxamine [extracellular space] <=> Pyridoxamine [periplasm]

889. Pyridoxamine transport via ECF transporter, periplasmatic (PYDAMabcpp)
   ATP [cytosol] + Water [cytosol] + Pyridoxamine [periplasm] => ADP [cytosol] + proton [cytosol] + hydrogenphosphate [cytosol] + Pyridoxamine [cytosol]

890. Pyridoxine diffusion extracellular to periplasm (PYDXNtex)
   Pyridoxine [extracellular space] <=> Pyridoxine [periplasm]

891. Pyridoxine transport via ECF transporter, periplasmatic (PYDXNabcpp)
   ATP [cytosol] + Water [cytosol] + Pyridoxine [periplasm] => ADP [cytosol] + proton [cytosol] + hydrogenphosphate [cytosol] + Pyridoxine [cytosol]

892. Pyridoxal diffusion extracellular to periplasm (PYDXtex)
   Pyridoxal [extracellular space] <=> Pyridoxal [periplasm]

893. Pyridoxal transport via ECF transporter, periplasmatic (PYDXabcpp)
   ATP [cytosol] + Water [cytosol] + Pyridoxal [periplasm] => ADP [cytosol] + proton [cytosol] + hydrogenphosphate [cytosol] + Pyridoxal [cytosol]

894. Lactam N-Glucuronide Of R406 diffusion extracellular to periplasm (R406_GLCtex)
   Lactam N-Glucuronide Of R406 [extracellular space] <=> Lactam N-Glucuronide Of R406 [periplasm]

895. Glucuronate transport in via proton symport Lactam N-Glucuronide Of R406, periplasmatic (R406_GLCt2pp)
   proton [periplasm] + Lactam N-Glucuronide Of R406 [periplasm] => proton [cytosol] + Lactam N-Glucuronide Of R406 [cytosol]

896. beta-glucuronidase reaction product export R406, periplasmatic (R406tepp)
   R406 [cytosol] => R406 [periplasm]

897. R406 diffusion extracellular to periplasm (R406tex)
   R406 [extracellular space] <=> R406 [periplasm]

898. Glucuronide R529 diffusion extracellular to periplasm (R529_GLCtex)
   Glucuronide R529 [extracellular space] <=> Glucuronide R529 [periplasm]

899. Glucuronate transport in via proton symport Glucuronide R529, periplasmatic (R529_GLCt2pp)
   proton [periplasm] + Glucuronide R529 [periplasm] => proton [cytosol] + Glucuronide R529 [cytosol]

900. beta-glucuronidase reaction product export R529, periplasmatic (R529tepp)
   R529 [cytosol] => R529 [periplasm]

901. R529 diffusion extracellular to periplasm (R529tex)
   R529 [extracellular space] <=> R529 [periplasm]

902. R788 (Fostamatinib) diffusion extracellular to periplasm (R788tex)
   R788 (Fostamatinib) [extracellular space] <=> R788 (Fostamatinib) [periplasm]

903. regorafenib-N-?î?Ö-glucuronide diffusion extracellular to periplasm (REGFNB_GLCtex)
   regorafenib-N-ß-glucuronide [extracellular space] <=> regorafenib-N-ß-glucuronide [periplasm]

904. Glucuronate transport in via proton symport regorafenib-glucuronide, periplasmatic (REGFNB_GLCt2pp)
   proton [periplasm] + regorafenib-N-ß-glucuronide [periplasm] => proton [cytosol] + regorafenib-N-ß-glucuronide [cytosol]

905. beta-glucuronidase reaction product export regorafenib, periplasmatic (REGFNBtepp)
   Regorafenib [cytosol] => Regorafenib [periplasm]

906. Regorafenib diffusion extracellular to periplasm (REGFNBtex)
   Regorafenib [extracellular space] <=> Regorafenib [periplasm]

907. Repaglinide Acyl-Beta-D-Glucuronide diffusion extracellular to periplasm (REP_GLCtex)
   Repaglinide Acyl-Beta-D-Glucuronide [extracellular space] <=> Repaglinide Acyl-Beta-D-Glucuronide [periplasm]

908. Glucuronate transport in via proton symport Repaglinide Acyl-Beta-D-Glucuronide, periplasmatic (REP_GLCt2pp)
   proton [periplasm] + Repaglinide Acyl-Beta-D-Glucuronide [periplasm] => proton [cytosol] + Repaglinide Acyl-Beta-D-Glucuronide [cytosol]

909. beta-glucuronidase reaction product export Repaglinide, periplasmatic (REPtepp)
   Repaglinide [cytosol] => Repaglinide [periplasm]

910. Repaglinide diffusion extracellular to periplasm (REPtex)
   Repaglinide [extracellular space] <=> Repaglinide [periplasm]

911. Riboflavin diffusion extracellular to periplasm (RIBFLVtex)
   Riboflavin [extracellular space] <=> Riboflavin [periplasm]

912. riboflavin transport in via proton symport reversible, periplasmatic (RIBFLVt2rpp)
   proton [periplasm] + Riboflavin [periplasm] <=> proton [cytosol] + Riboflavin [cytosol]

913. D-ribose diffusion extracellular to periplasm (RIB_Dtex)
   D-ribose [extracellular space] <=> D-ribose [periplasm]

914. D-ribose transport via ABC system, periplasmatic (RIBabcpp), EC 3.6.3.17
   ATP [cytosol] + Water [cytosol] + D-ribose [periplasm] => ADP [cytosol] + proton [cytosol] + hydrogenphosphate [cytosol] + D-ribose [cytosol]

915. D-ribose transport out via ABC system, periplasmatic (RIBABCtepp)
   ATP [cytosol] + Water [cytosol] + D-ribose [cytosol] => ADP [cytosol] + proton [cytosol] + hydrogenphosphate [cytosol] + D-ribose [periplasm]

916. L-Rhamnose diffusion extracellular to periplasm (RMNtex)
   L-Rhamnose [extracellular space] <=> L-Rhamnose [periplasm]

917. L-rhamnose transport via proton symport, periplasmatic (RMNt2pp)
   proton [periplasm] + L-Rhamnose [periplasm] <=> proton [cytosol] + L-Rhamnose [cytosol]

918. SKF 104557 Carbamyl Glucuronide diffusion extracellular to periplasm (RPN_104557_CB_GLCtex)
   SKF 104557 Carbamyl Glucuronide [extracellular space] <=> SKF 104557 Carbamyl Glucuronide [periplasm]

919. Glucuronate transport in via proton symport SKF 104557 Carbamyl Glucuronide, periplasmatic (RPN_104557_CB_GLCt2pp)
   proton [periplasm] + SKF 104557 Carbamyl Glucuronide [periplasm] => proton [cytosol] + SKF 104557 Carbamyl Glucuronide [cytosol]

920. beta-glucuronidase reaction product export SKF 104557  (N-Despropyl Ropinirole), periplasmatic (RPN_104557tepp)
   SKF 104557 (N-Despropyl Ropinirole) [cytosol] => SKF 104557 (N-Despropyl Ropinirole) [periplasm]

921. SKF 104557  (N-Despropyl Ropinirole) diffusion extracellular to periplasm (RPN_104557tex)
   SKF 104557 (N-Despropyl Ropinirole) [extracellular space] <=> SKF 104557 (N-Despropyl Ropinirole) [periplasm]

922. SKF 96990 Glucuronide diffusion extracellular to periplasm (RPN_96990_GLCtex)
   SKF 96990 Glucuronide [extracellular space] <=> SKF 96990 Glucuronide [periplasm]

923. Glucuronate transport in via proton symport SKF 96990 Glucuronide, periplasmatic (RPN_96990_GLCt2pp)
   proton [periplasm] + SKF 96990 Glucuronide [periplasm] => proton [cytosol] + SKF 96990 Glucuronide [cytosol]

924. beta-glucuronidase reaction product export SKF 96990, periplasmatic (RPN_96990tepp)
   SKF 96990 [cytosol] => SKF 96990 [periplasm]

925. SKF 96990 diffusion extracellular to periplasm (RPN_96990tex)
   SKF 96990 [extracellular space] <=> SKF 96990 [periplasm]

926. SKF 89124 Glucuronide diffusion extracellular to periplasm (RPN_OH_GLCtex)
   SKF 89124 Glucuronide [extracellular space] <=> SKF 89124 Glucuronide [periplasm]

927. Glucuronate transport in via proton symport SKF 89124 Glucuronide, periplasmatic (RPN_OH_GLCt2pp)
   proton [periplasm] + SKF 89124 Glucuronide [periplasm] => proton [cytosol] + SKF 89124 Glucuronide [cytosol]

928. beta-glucuronidase reaction product export Hydroxy Ropinirole, periplasmatic (RPN_OHtepp)
   Hydroxy Ropinirole [cytosol] => Hydroxy Ropinirole [periplasm]

929. Hydroxy Ropinirole diffusion extracellular to periplasm (RPN_OHtex)
   Hydroxy Ropinirole [extracellular space] <=> Hydroxy Ropinirole [periplasm]

930. rosuvastatin-glucuronide diffusion extracellular to periplasm (RSVGLUCtex)
   rosuvastatin-glucuronide [extracellular space] <=> rosuvastatin-glucuronide [periplasm]

931. Glucuronate transport in via proton symport rosuvastatin-glucuronide, periplasmatic (RSVGLUCt2pp)
   proton [periplasm] + rosuvastatin-glucuronide [periplasm] => proton [cytosol] + rosuvastatin-glucuronide [cytosol]

932. beta-glucuronidase reaction product export rosuvastatin, periplasmatic (RSVtepp)
   rosuvastatin [cytosol] => rosuvastatin [periplasm]

933. rosuvastatin diffusion extracellular to periplasm (RSVtex)
   rosuvastatin [extracellular space] <=> rosuvastatin [periplasm]

934. R-6-Hydroxywarfarin Glucuronate diffusion extracellular to periplasm (R_6OH_WARF_GLCtex)
   R-6-Hydroxywarfarin Glucuronate [extracellular space] <=> R-6-Hydroxywarfarin Glucuronate [periplasm]

935. Glucuronate transport in via proton symport R-6-Hydroxywarfarin Glucuronate, periplasmatic (R_6OH_WARF_GLCt2pp)
   R-6-Hydroxywarfarin Glucuronate [periplasm] + proton [periplasm] => R-6-Hydroxywarfarin Glucuronate [cytosol] + proton [cytosol]

936. beta-glucuronidase reaction product export R-6-Hydroxywarfarin, periplasmatic (R_6OH_WARFtepp)
   R-6-Hydroxywarfarin [cytosol] => R-6-Hydroxywarfarin [periplasm]

937. R-6-Hydroxywarfarin diffusion extracellular to periplasm (R_6OH_WARFtex)
   R-6-Hydroxywarfarin [extracellular space] <=> R-6-Hydroxywarfarin [periplasm]

938. R-7-Hydroxy Warfarin Glucuronate diffusion extracellular to periplasm (R_7OH_WARF_GLCtex)
   R-7-Hydroxy Warfarin Glucuronate [extracellular space] <=> R-7-Hydroxy Warfarin Glucuronate [periplasm]

939. Glucuronate transport in via proton symport R-7-Hydroxy Warfarin Glucuronate, periplasmatic (R_7OH_WARF_GLCt2pp)
   R-7-Hydroxy Warfarin Glucuronate [periplasm] + proton [periplasm] => R-7-Hydroxy Warfarin Glucuronate [cytosol] + proton [cytosol]

940. beta-glucuronidase reaction product export R-7-Hydroxywarfarin, periplasmatic (R_7OH_WARFtepp)
   R-7-Hydroxywarfarin [cytosol] => R-7-Hydroxywarfarin [periplasm]

941. R-7-Hydroxywarfarin diffusion extracellular to periplasm (R_7OH_WARFtex)
   R-7-Hydroxywarfarin [extracellular space] <=> R-7-Hydroxywarfarin [periplasm]

942. R-8-Hydroxywarfarin Glucuronate diffusion extracellular to periplasm (R_8OH_WARF_GLCtex)
   R-8-Hydroxywarfarin Glucuronate [extracellular space] <=> R-8-Hydroxywarfarin Glucuronate [periplasm]

943. Glucuronate transport in via proton symport R-8-Hydroxywarfarin Glucuronate, periplasmatic (R_8OH_WARF_GLCt2pp)
   R-8-Hydroxywarfarin Glucuronate [periplasm] + proton [periplasm] => R-8-Hydroxywarfarin Glucuronate [cytosol] + proton [cytosol]

944. beta-glucuronidase reaction product export R-8-Hydroxywarfarin, periplasmatic (R_8OH_WARFtepp)
   R-8-Hydroxywarfarin [cytosol] => R-8-Hydroxywarfarin [periplasm]

945. R-8-Hydroxywarfarin diffusion extracellular to periplasm (R_8OH_WARFtex)
   R-8-Hydroxywarfarin [extracellular space] <=> R-8-Hydroxywarfarin [periplasm]

946. Salicin diffusion extracellular to periplasm (SALCNtex)
   Salicin [extracellular space] <=> Salicin [periplasm]

947. salicin transport via PEP:Pyr PTS, periplasmatic (SALCptspp)
   Phosphoenolpyruvate [cytosol] + Salicin [periplasm] => Pyruvate [cytosol] + Salicin 6-phosphate [cytosol]

948. D-glucitol diffusion extracellular to periplasm (SBT_Dtex)
   D-glucitol [extracellular space] <=> D-glucitol [periplasm]

949. D sorbitol transport via PEPPyr PTS, periplasmatic (SBTptspp)
   Phosphoenolpyruvate [cytosol] + D-glucitol [periplasm] => Pyruvate [cytosol] + D-Sorbitol 6-phosphate [cytosol]

950. beta-glucuronidase reaction product export Sb-611855 (Intermediate Of M3), periplasmatic (SB_611855tepp)
   Sb-611855 (Intermediate Of M3) [cytosol] => Sb-611855 (Intermediate Of M3) [periplasm]

951. Sb-611855 (Intermediate Of M3) diffusion extracellular to periplasm (SB_611855tex)
   Sb-611855 (Intermediate Of M3) [extracellular space] <=> Sb-611855 (Intermediate Of M3) [periplasm]

952. beta-glucuronidase reaction product export Sb_Y (Intermediate Of M4), periplasmatic (SB_Ytepp)
   Sb_Y (Intermediate Of M4) [cytosol] => Sb_Y (Intermediate Of M4) [periplasm]

953. Sb_Y (Intermediate Of M4) diffusion extracellular to periplasm (SB_Ytex)
   Sb_Y (Intermediate Of M4) [extracellular space] <=> Sb_Y (Intermediate Of M4) [periplasm]

954. SCH 488128 diffusion extracellular to periplasm (SCH_488128tex)
   SCH 488128 [extracellular space] <=> SCH 488128 [periplasm]

955. Glucuronate transport in via proton symport SCH 488128, periplasmatic (SCH_488128t2pp)
   proton [periplasm] + SCH 488128 [periplasm] => proton [cytosol] + SCH 488128 [cytosol]

956. SCH 57871 Glucuronide diffusion extracellular to periplasm (SCH_57871_GLCtex)
   SCH 57871 Glucuronide [extracellular space] <=> SCH 57871 Glucuronide [periplasm]

957. Glucuronate transport in via proton symport SCH 57871 Glucuronide, periplasmatic (SCH_57871_GLCt2pp)
   proton [periplasm] + SCH 57871 Glucuronide [periplasm] => proton [cytosol] + SCH 57871 Glucuronide [cytosol]

958. beta-glucuronidase reaction product export SCH 57871, periplasmatic (SCH_57871tepp)
   SCH 57871 [cytosol] => SCH 57871 [periplasm]

959. SCH 57871 diffusion extracellular to periplasm (SCH_57871tex)
   SCH 57871 [extracellular space] <=> SCH 57871 [periplasm]

960. selenite diffusion extracellular to periplasm (SELNItex)
   selenite [extracellular space] <=> selenite [periplasm]